A KEGG organism pathway
Organism: Sinocyclocheilus anshuiensis (Eukaryotes > Animals > Fishes > Cypriniformes) (part 12 of 14)
Genes are placed on KEGG's reference pathway by orthology. The organism may not use every step.

[Further reactions]
* R-S-Glutathione <=> R-S-Cysteinylglycine. R-S-Glutathione + H2O <=> R-S-Cysteinylglycine + L-Glutamate (R03916, EC 2.3.2.2). Catalysed by gamma-glutamyltranspeptidase / glutathione hydrolase: 107668417, 107669686, 107681456, 107700059; gamma-glutamyltranspeptidase / glutathione hydrolase / leukotriene-C4 hydrolase: 107658554, ggt5b, 107689083, ggt1b, ggt1a, ggt5a.
* R-S-Cysteinylglycine <=> S-Substituted L-cysteine. R-S-Cysteinylglycine + H2O <=> S-Substituted L-cysteine + Glycine (R04951, EC 3.4.11.1, 3.4.11.2). Catalysed by leucyl aminopeptidase: 107657328, 107703177; aminopeptidase N: 107654135, 107662300, 107674741, anpepa, anpeplb, 107701715, 107701880; cytosol aminopeptidase: 107656223, 107702362.
* S-Substituted L-cysteine <=> S-Substituted N-acetyl-L-cysteine. Acetyl-CoA + S-Substituted L-cysteine <=> CoA + S-Substituted N-acetyl-L-cysteine (R04950, EC 2.3.1.80). Catalysed by N-acetyltransferase 8: 107664162, 107666411, 107666562, 107667058, nat8l2 (107696411).
* Glutathione disulfide <=> Glutathione. 2 Glutathione + NADP+ <=> Glutathione disulfide + NADPH + H+ (R00115, EC 1.8.1.7). Catalysed by glutathione reductase (NADPH): 107680343, 107680979.
* Glutathione <=> 5-Oxoproline + Cys-Gly. Glutathione <=> Cys-Gly + 5-Oxoproline (R11861, EC 4.3.2.7). Catalysed by glutathione-specific gamma-glutamylcyclotransferase: chac2 (107657483), 107659180, 107668209, 107686371.
* Glutathione disulfide <=> Glutathione. Hydrogen peroxide + 2 Glutathione <=> Glutathione disulfide + 2 H2O (R00274, EC 1.11.1.9). Catalysed by glutathione peroxidase: 107657914, 107664155, gpx9 (107666833), gpx2 (107680104), 107680649, gpx1a (107685977), 107687580, gpx8 (107703145).
* Glutathione disulfide <=> Glutathione. Insulin + 2 Glutathione <=> Reduced insulin + Glutathione disulfide (R02824, EC 1.8.4.2). Catalysed by protein-disulfide reductase (glutathione): 107681819, 107690994.
* Glutathione disulfide <=> Glutathione. Lipid hydroperoxide + 2 Glutathione <=> Lipid + Glutathione disulfide + 2 H2O (R03167, EC 1.11.1.12). Catalysed by phospholipid-hydroperoxide glutathione peroxidase: 107660382.
* Glutathione disulfide <=> Glutathione. Protein dithiol + Glutathione disulfide <=> Protein disulfide + 2 Glutathione (R03915, EC 1.8.4.2). Catalysed by protein-disulfide reductase (glutathione): 107681819, 107690994.
* Glutathione disulfide <=> Glutathione. 2 Glutathione + ROOH <=> Glutathione disulfide + H2O + ROH (R12578, EC 1.11.1.27). Catalysed by peroxiredoxin 6: prdx6, 107679380, 107698266, 107698964.
* Lc4Cer <=> 3'-isoLM1. CMP-N-acetylneuraminate + Lc4Cer <=> CMP + 3'-isoLM1 (R06153, EC 2.4.3.6). Catalysed by N-acetyllactosaminide alpha-2,3-sialyltransferase (sialyltransferase 6): 107672677, 107684930, st3gal3a (107686779), 107700542; beta-galactoside alpha-2,3-sialyltransferase (sialyltransferase 4C): 107656978, 107692482.
* IV2Fuc-Lc4Cer <=> Type IB glycolipid. UDP-D-galactose + IV2Fuc-Lc4Cer <=> UDP + Type IB glycolipid (R06168, EC 2.4.1.37). Catalysed by histo-blood group ABO system transferase: 107680349, 107687664, 107687695, 107694233.
* Paragloboside <=> nLc5Cer. UDP-N-acetyl-D-glucosamine + Paragloboside <=> UDP + nLc5Cer (R05975, EC 2.4.1.149). Catalysed by N-acetyllactosaminide beta-1,3-N-acetylglucosaminyltransferase: 107660790, 107669315, 107670832, b3gnt2b (107689838), 107699974, 107700808, b3gnt2a (107703838); beta-1,3-N-acetylglucosaminyltransferase 3: 107665060, b3gnt3 (107700302).
* nLc5Cer <=> nLc6Cer. UDP-D-galactose + nLc5Cer <=> UDP + nLc6Cer (R06033, EC 2.4.1.-). Catalysed by beta-1,4-galactosyltransferase 1: 107665944, 107677371, 107692709, 107697619; beta-1,4-galactosyltransferase 3: 107666799, 107668306, 107672040, 107699583; beta-1,4-galactosyltransferase 4: 107662077, 107702948.
* IV2Fuc-nLc4Cer <=> Type II B antigen. UDP-D-galactose + IV2Fuc-nLc4Cer <=> UDP + Type II B antigen (R06029, EC 2.4.1.37). Catalysed by histo-blood group ABO system transferase: 107680349, 107687664, 107687695, 107694233.
* IV2Fuc-nLc4Cer <=> III3,IV2Fuc-nLc4Cer. GDP-L-fucose + IV2Fuc-nLc4Cer <=> GDP + III3,IV2Fuc-nLc4Cer (R06095, EC 2.4.1.152). Catalysed by 4-galactosyl-N-acetylglucosaminide 3-alpha-L-fucosyltransferase: 107670988, 107670991, fut9a (107680752), 107682543, 107682550, fut9 (107683254), 107693061, 107699637, 107699665.
* Paragloboside <=> III3Fuc-nLc4Cer. GDP-L-fucose + Paragloboside <=> GDP + III3Fuc-nLc4Cer (R06025, EC 2.4.1.152). Catalysed by 4-galactosyl-N-acetylglucosaminide 3-alpha-L-fucosyltransferase: 107670988, 107670991, fut9a, 107682543, 107682550, fut9, 107693061, 107699637, 107699665.
* L-Fucose <=> L-Fucono-1,5-lactone. L-Fucose + NAD+ <=> L-Fucono-1,5-lactone + NADH + H+ (R08926, EC 1.1.1.122). Catalysed by D-threo-aldose 1-dehydrogenase: hsd17b14.
* Dolichyl diphosphate <=> Dolichyl phosphate. Dolichyl diphosphate + H2O <=> Dolichyl phosphate + Orthophosphate (R01004, EC 3.6.1.43). Catalysed by dolichyldiphosphatase: 107661560, dolpp1 (107675811).
* Peptide <=> L-Proline. Peptide + H2O <=> L-Proline + Peptide (R00135, EC 3.4.11.5). Catalysed by cytosol aminopeptidase: 107656223, 107702362.
* Pyridoxal <=> Pyridoxal phosphate. Pyridoxal phosphate + H2O <=> Pyridoxal + Orthophosphate (R00173, EC 3.1.3.74). Catalysed by pyridoxal phosphatase: 107665796, 107704117; pyridoxal phosphate phosphatase PHOSPHO2: 107672657, phospho2.
* P1,P3-Bis(5'-adenosyl) triphosphate <=> ADP. P1,P3-Bis(5'-adenosyl) triphosphate + H2O <=> ADP + AMP (R00187, EC 3.6.1.29). Catalysed by bis(5'-adenosyl)-triphosphatase: 107654179, 107699359; ectonucleotide pyrophosphatase/phosphodiesterase family member 4: 107654163, 107693088.
* 4-Hydroxy-2-oxoglutarate <=> Glyoxylate. 4-Hydroxy-2-oxoglutarate <=> Pyruvate + Glyoxylate (R00470, EC 4.1.3.16). Catalysed by 4-hydroxy-2-oxoglutarate aldolase: hoga1.
* L-Asparagine <=> L-Aspartate. L-Asparagine + H2O <=> L-Aspartate + Ammonia (R00485, EC 3.5.1.1). Catalysed by L-asparaginase / beta-aspartyl-peptidase: 107666467, 107673965, 107695955.
* L-Asparagine <=> L-Aspartate. ATP + L-Aspartate + L-Glutamine + H2O <=> AMP + Diphosphate + L-Asparagine + L-Glutamate (R00578, EC 6.3.5.4). Catalysed by asparagine synthase (glutamine-hydrolysing): asns (107672863), 107702657.
* ITP <=> IDP. ITP + H2O <=> IDP + Orthophosphate (R00719, EC 3.6.1.5). Catalysed by apyrase: 107657573, 107667330, 107673470, entpd1, 107702455, 107704086.
* IDP <=> IMP. IDP + H2O <=> IMP + Orthophosphate (R00961, EC 3.6.1.5, 3.6.1.6, 3.6.1.64). Catalysed by apyrase: 107657573, 107667330, 107673470, entpd1, 107702455, 107704086; ectonucleoside triphosphate diphosphohydrolase 5/6: entpd5a, 107663308, 107664449, 107671134, 107703876, entpd5b; soluble calcium-activated nucleotidase 1: 107671255, 107700370, cant1b; ectonucleoside triphosphate diphosphohydrolase 4: 107678413, 107698120; U8 snoRNA-decapping enzyme: 107657028, 107671960.
* ITP <=> IMP. ITP + H2O <=> IMP + Diphosphate (R00720, EC 3.6.1.66). Catalysed by XTP/dITP diphosphohydrolase: itpa, 107687326.
* ITP <=> IDP. ATP + IDP <=> ADP + ITP (R00722, EC 2.7.4.6). Catalysed by nucleoside-diphosphate kinase: nme7, 107660852, 107661191, nme4, 107689099, 107692347, 107694445, 107695718, 107697297, nme6, 107703638; adenylate/nucleoside-diphosphate kinase: ak9.
* Ethanol <=> Acetaldehyde. Ethanol + NADP+ <=> Acetaldehyde + NADPH + H+ (R00746, EC 1.1.1.2). Catalysed by alcohol dehydrogenase (NADP+): akr1a1a, 107684038, akr1a1b.
* Ethanol <=> Acetaldehyde. Ethanol + NAD+ <=> Acetaldehyde + NADH + H+ (R00754, EC 1.1.1.1). Catalysed by S-(hydroxymethyl)glutathione dehydrogenase / alcohol dehydrogenase: 107662955, 107666441, adh8b, 107669098, 107680974, 107695031, 107696300.
* D-Sorbitol <=> D-Fructose. D-Sorbitol + NAD+ <=> D-Fructose + NADH + H+ (R00875, EC 1.1.1.14). Catalysed by L-iditol 2-dehydrogenase: 107670753, 107670754, 107700439.
* P1,P4-Bis(5'-uridyl) tetraphosphate <=> UTP. P1,P4-Bis(5'-uridyl) tetraphosphate + H2O <=> UTP + UMP (R00969, EC 3.6.1.17). Catalysed by bis(5'-nucleosidyl)-tetraphosphatase: nudt2, 107665228.
* Dolichyl phosphate D-mannose <=> GDP-mannose + Dolichyl phosphate. GDP-mannose + Dolichyl phosphate <=> GDP + Dolichyl phosphate D-mannose (R01009, EC 2.4.1.83). Catalysed by dolichol-phosphate mannosyltransferase: 107671953, 107699600; dolichol phosphate-mannose biosynthesis regulatory protein: 107664400; dolichol-phosphate mannosyltransferase subunit 3: 107693280.
* D-Ribose <=> D-Ribose 5-phosphate. ATP + D-Ribose <=> ADP + D-Ribose 5-phosphate (R01051, EC 2.7.1.15). Catalysed by ribokinase: 107656748.
* ADP-ribose <=> D-Ribose 5-phosphate. ADP-ribose + H2O <=> AMP + D-Ribose 5-phosphate (R01054, EC 3.6.1.13, 3.6.1.53). Catalysed by manganese-dependent ADP-ribose/CDP-alcohol diphosphatase: adprm (107653999); ADP-ribose diphosphatase / 8-oxo-dGDP phosphatase / ADP-D-ribose pyrophosphorylase: 107656337, 107658859; ADP-ribose diphosphatase: 107686995, 107690277.
* Histamine <=> L-Histidine. L-Histidine <=> Histamine + CO2 (R01167, EC 4.1.1.22). Catalysed by histidine decarboxylase: hdc (107703948).
* P1,P4-Bis(5'-guanosyl) tetraphosphate <=> GTP. P1,P4-Bis(5'-guanosyl) tetraphosphate + H2O <=> GTP + GMP (R01232, EC 3.6.1.17). Catalysed by bis(5'-nucleosidyl)-tetraphosphatase: nudt2, 107665228.
* 2-Oxosuccinamate <=> Oxaloacetate. 2-Oxosuccinamate + H2O <=> Oxaloacetate + Ammonia (R00348, EC 3.5.1.3). Catalysed by omega-amidase: 107673472, nit2.
* Acyl-[acyl-carrier protein] <=> trans-2,3-Dehydroacyl-[acyl-carrier protein]. Acyl-[acyl-carrier protein] + NADP+ <=> trans-2,3-Dehydroacyl-[acyl-carrier protein] + NADPH + H+ (R01404, EC 1.3.1.-). Catalysed by fatty acid synthase, animal type: fasn, 107702482; mitochondrial enoyl-[acyl-carrier protein] reductase / trans-2-enoyl-CoA reductase: 107653147, 107689006, mecr.
* D-Xylose <=> D-Xylonolactone. D-Xylose + NADP+ <=> D-Xylonolactone + NADPH + H+ (R01430, EC 1.1.1.179). Catalysed by dihydrodiol dehydrogenase / D-xylose 1-dehydrogenase (NADP): dhdh.2 (107665090), 107665427, 107665437, 107668471.
* D-Xylose <=> Xylitol. Xylitol + NADP+ <=> D-Xylose + NADPH + H+ (R01431, EC 1.1.1.21). Catalysed by aldehyde reductase: 107676933, 107690495.
* Cob(I)alamin <=> Cobamide coenzyme. ATP + Cob(I)alamin <=> Triphosphate + Cobamide coenzyme (R01492, EC 2.5.1.17). Catalysed by cob(I)alamin adenosyltransferase: 107654603, 107672637.
* Deoxycytidine <=> dCMP. dCMP + H2O <=> Deoxycytidine + Orthophosphate (R01664, EC 3.1.3.5, 3.1.3.89). Catalysed by 5'-nucleotidase: 107653825, nt5m, 107656928, nt5c1ab, 107668815, 107673949, 107675257, 107675450, 107685775, 107686470, 107687927, 107695992, 107699105, 107702103, 107704322; 5'-deoxynucleotidase: 107675094, 107676251; 5'-nucleotidase: nt5e, 107680304.
* Deoxycytidine <=> dCMP. ATP + Deoxycytidine <=> ADP + dCMP (R01666, EC 2.7.1.74). Catalysed by deoxycitidine/deoxyadenosine/deoxyguanosine kinase: 107661628, 107669325, dck, 107700028.
* Butanoic acid <=> Butanoyl-CoA. ATP + Butanoic acid + CoA <=> AMP + Diphosphate + Butanoyl-CoA (R01176, EC 6.2.1.2). Catalysed by medium-chain acyl-CoA synthetase: 107660274.
* Pyridoxal <=> 4-Pyridoxate. Pyridoxal + Oxygen + H2O <=> 4-Pyridoxate + Hydrogen peroxide (R01709, EC 1.2.3.1). Catalysed by aldehyde oxidase: 107653532, 107687882.
* Pyridoxal <=> Pyridoxamine. Pyridoxamine + H2O + Oxygen <=> Pyridoxal + Ammonia + Hydrogen peroxide (R01710, EC 1.4.3.5). Catalysed by pyridoxamine 5'-phosphate oxidase: pnpo, 107677888.
* Pyridoxal <=> Pyridoxine. Pyridoxine + Oxygen <=> Pyridoxal + Hydrogen peroxide (R01711, EC 1.4.3.5). Catalysed by pyridoxamine 5'-phosphate oxidase: pnpo, 107677888.
* (R)-S-Lactoylglutathione <=> (R)-Lactate. (R)-S-Lactoylglutathione + H2O <=> Glutathione + (R)-Lactate (R01736, EC 3.1.2.6). Catalysed by hydroxyacylglutathione hydrolase: hagh (107670680).
* D-Sorbitol <=> alpha-D-Glucose. D-Sorbitol + NADP+ <=> alpha-D-Glucose + NADPH + H+ (R01787, EC 1.1.1.21). Catalysed by aldehyde reductase: 107676933, 107690495.
* Sedoheptulose <=> Sedoheptulose 7-phosphate. ATP + Sedoheptulose <=> ADP + Sedoheptulose 7-phosphate (R01844, EC 2.7.1.14). Catalysed by sedoheptulokinase: 107680869.
* D-Glucosamine <=> D-Glucosamine 6-phosphate. ATP + D-Glucosamine <=> ADP + D-Glucosamine 6-phosphate (R01961, EC 2.7.1.1). Catalysed by hexokinase: 107654226, hk1, hk2, 107676583, 107676584.
* Histamine <=> Imidazole-4-acetaldehyde. Histamine + Oxygen + H2O <=> Imidazole-4-acetaldehyde + Ammonia + Hydrogen peroxide (R02150, EC 1.4.3.22). Catalysed by diamine oxidase: 107667202, 107687273.
* Imidazole-4-acetaldehyde <=> Imidazole-4-acetate. Imidazole-4-acetaldehyde + NAD+ + H2O <=> Imidazole-4-acetate + NADH + H+ (R04065, EC 1.2.1.3). Catalysed by aldehyde dehydrogenase (NAD+): 107657568, 107658477, 107661754, 107662045, aldh3a2a, 107693504, 107702922, 107704805; aldehyde dehydrogenase family 9 member A1: 107668102, aldh9a1b, 107695268; aldehyde dehydrogenase family 7 member A1: aldh7a1.
* Histamine <=> N-Methylhistamine. S-Adenosyl-L-methionine + Histamine <=> S-Adenosyl-L-homocysteine + N-Methylhistamine (R02155, EC 2.1.1.8). Catalysed by histamine N-methyltransferase: 107658225, 107663827.
* N-Methylhistamine <=> Methylimidazole acetaldehyde. N-Methylhistamine + H2O + Oxygen <=> Methylimidazole acetaldehyde + Ammonia + Hydrogen peroxide (R04674, EC 1.4.3.22, 1.4.3.4). Catalysed by monoamine oxidase: maoa, 107678040, 107688586, 107695498; diamine oxidase: 107667202, 107687273.
* Methylimidazole acetaldehyde <=> Methylimidazoleacetic acid. Methylimidazole acetaldehyde + NAD+ + H2O <=> Methylimidazoleacetic acid + NADH + H+ (R04996, EC 1.2.1.5). Catalysed by aldehyde dehydrogenase (NAD(P)+): aldh3b1.
* 5alpha-Pregnane-3,20-dione <=> Progesterone. 5alpha-Pregnane-3,20-dione + NADP+ <=> Progesterone + NADPH + H+ (R02208, EC 1.3.1.22). Catalysed by 3-oxo-5-alpha-steroid 4-dehydrogenase 1: 107691541, 107694335; 3-oxo-5-alpha-steroid 4-dehydrogenase 2: 107654923, 107675638, 107683892, 107684262; 3-oxo-5-alpha-steroid 4-dehydrogenase 3 / polyprenol reductase: 107665336, 107683999.
* Prostaglandin H2 <=> Prostaglandin G2. Prostaglandin H2 + Acceptor + H2O <=> Prostaglandin G2 + Reduced acceptor (R00073, EC 1.14.99.1). Catalysed by prostaglandin-endoperoxide synthase 1: ptgs1 (107672577), 107699776; prostaglandin-endoperoxide synthase 2: 107677761, 107693741, 107696154, ptgs2b (107698381).
* Prostaglandin G2 <=> Arachidonate. Arachidonate + 2 Oxygen <=> Prostaglandin G2 (R01590, EC 1.14.99.1). Catalysed by prostaglandin-endoperoxide synthase 1: ptgs1, 107699776; prostaglandin-endoperoxide synthase 2: 107677761, 107693741, 107696154, ptgs2b.
* Arachidonate <=> Phosphatidylcholine. Phosphatidylcholine + H2O <=> 1-Acyl-sn-glycero-3-phosphocholine + Arachidonate (R01317, EC 3.1.1.4). Catalysed by secretory phospholipase A2: pla2g12b, pla2g3, 107665940, 107672398, 107674667, 107687982, 107687988, pla2g12a, 107694032, 107702679, 107703140, 107703141, 107703142, 107703381, 107704109; phospholipase B1, membrane-associated: 107654820, plb1; cytosolic phospholipase A2: 107654280, pla2g4c, 107677770, 107689769, 107689812, 107693742, 107696149, 107698318, 107701849, 107701850, 107701851, 107701853; calcium-independent phospholipase A2: 107667889, 107704553; HRAS-like suppressor 3: 107676524, 107680588, 107680652, 107694489, 107703067.
* Arachidonate <=> 12(S)-HPETE. Arachidonate + Oxygen <=> 12(S)-HPETE (R01596, EC 1.13.11.31). Catalysed by arachidonate 12-lipoxygenase: 107669199.
* 12(S)-HPETE <=> Hepoxilin A3 (R07039, EC 5.4.4.7). Catalysed by hydroperoxy icosatetraenoate dehydratase/isomerase: 107673846, 107699996.
* 12(S)-HPETE <=> Hepoxilin B3 (R07040, EC 5.4.4.7). Catalysed by hydroperoxy icosatetraenoate dehydratase/isomerase: 107673846, 107699996.
* Arachidonate <=> 14,15-EET. Arachidonate + Oxygen + NADPH + H+ <=> 14,15-EET + NADP+ + H2O (R07048, EC 1.14.14.1). Catalysed by cytochrome P450 family 2 subfamily J: 107665313.
* 14,15-EET <=> 14,15-DHET. 14,15-EET + H2O <=> 14,15-DHET (R07108, EC 3.3.2.10). Catalysed by soluble epoxide hydrolase / lipid-phosphate phosphatase: 107653762, 107692411.
* Arachidonate <=> 11,12-EET. Arachidonate + Oxygen + NADPH + H+ <=> 11,12-EET + NADP+ + H2O (R07050, EC 1.14.14.1). Catalysed by cytochrome P450 family 2 subfamily J: 107665313.
* 11,12-EET <=> 11,12-DHET. 11,12-EET + H2O <=> 11,12-DHET (R07109, EC 3.3.2.10). Catalysed by soluble epoxide hydrolase / lipid-phosphate phosphatase: 107653762, 107692411.
* Arachidonate <=> 8,9-EET. Arachidonate + Oxygen + NADPH + H+ <=> 8,9-EET + NADP+ + H2O (R07051, EC 1.14.14.1). Catalysed by cytochrome P450 family 2 subfamily J: 107665313.
* 8,9-EET <=> 8,9-DHET. 8,9-EET + H2O <=> 8,9-DHET (R07110, EC 3.3.2.10). Catalysed by soluble epoxide hydrolase / lipid-phosphate phosphatase: 107653762, 107692411.
* Arachidonate <=> 5,6-EET. Arachidonate + Oxygen + NADPH + H+ <=> 5,6-EET + NADP+ + H2O (R07052, EC 1.14.14.1). Catalysed by cytochrome P450 family 2 subfamily J: 107665313.
* 5,6-EET <=> 5,6-DHET. 5,6-EET + H2O <=> 5,6-DHET (R07111, EC 3.3.2.10). Catalysed by soluble epoxide hydrolase / lipid-phosphate phosphatase: 107653762, 107692411.
* Prostaglandin H2 <=> Prostaglandin I2 (R02267, EC 5.3.99.4). Catalysed by prostacyclin synthase: 107667039, 107680687.
* Prostaglandin D2 <=> Prostaglandin H2. Prostaglandin H2 <=> Prostaglandin D2 (R02266, EC 5.3.99.2). Catalysed by prostaglandin-H2 D-isomerase: 107654290, 107658663, 107665866, lcn15 (107672532), 107679760, 107683250, 107685120, 107686711, 107695405.
* Thromboxane A2 <=> Prostaglandin H2. Prostaglandin H2 <=> Thromboxane A2 (R02268, EC 5.3.99.5). Catalysed by thromboxane-A synthase: 107684653.
* Nicotinamide-beta-riboside <=> Nicotinamide. Nicotinamide-beta-riboside + Orthophosphate <=> Nicotinamide + alpha-D-Ribose 1-phosphate (R02294, EC 2.4.2.1). Catalysed by purine-nucleoside phosphorylase: 107655042, 107672190, pnp5b, 107685744, pnp5a, 107694926, 107700705, 107703870, 107704990.
* Nicotinamide-beta-riboside <=> Nicotinamide D-ribonucleotide. Nicotinamide D-ribonucleotide + H2O <=> Nicotinamide-beta-riboside + Orthophosphate (R02323, EC 3.1.3.5). Catalysed by 5'-nucleotidase: 107653825, nt5m, 107656928, nt5c1ab, 107668815, 107673949, 107675257, 107675450, 107685775, 107686470, 107687927, 107695992, 107699105, 107702103, 107704322; 5'-nucleotidase: nt5e, 107680304.
* Nicotinamide D-ribonucleotide <=> NAD+. NAD+ + H2O <=> AMP + Nicotinamide D-ribonucleotide (R00103, EC 3.6.1.22, 3.6.1.9). Catalysed by ectonucleotide pyrophosphatase/phosphodiesterase family member 1/3: enpp1, 107685780, 107701883; NAD+ diphosphatase: 107684766, nudt13, nudt12.
* Nicotinamide D-ribonucleotide <=> NAD+. ATP + Nicotinamide D-ribonucleotide <=> Diphosphate + NAD+ (R00137, EC 2.7.7.1, 2.7.7.18). Catalysed by nicotinamide mononucleotide adenylyltransferase: nmnat2, 107678925, nmnat1, nmnat3.
* Nicotinamide D-ribonucleotide <=> Nicotinamide. Nicotinamide D-ribonucleotide + Diphosphate <=> Nicotinamide + 5-Phospho-alpha-D-ribose 1-diphosphate (R01271, EC 2.4.2.12). Catalysed by nicotinamide phosphoribosyltransferase: 107656408, 107658946, 107696850.
* Nicotinamide-beta-riboside <=> Nicotinamide D-ribonucleotide. ATP + Nicotinamide-beta-riboside <=> ADP + Nicotinamide D-ribonucleotide (R02324, EC 2.7.1.22). Catalysed by nicotinamide/nicotinate riboside kinase: 107663471, 107682648, 107687917, mibp2, 107696854, 107698603, 107702642.
* Bilirubin <=> Bilirubin beta-diglucuronide. 2 UDP-glucuronate + Bilirubin <=> 2 UDP + Bilirubin beta-diglucuronide (R02389, EC 2.4.1.17). Catalysed by glucuronosyltransferase: 107658227, 107658228, 107661440, 107663839, 107667397, 107667542, 107678052, ugt1b1, 107692647, 107692742, 107693409, ugt5d1, 107695074, 107696276, 107702978, 107702979, 107704326, 107704338.
* Bilirubin <=> Biliverdin. Bilirubin + NAD+ <=> Biliverdin + NADH + H+ (R02391, EC 1.3.1.24). Catalysed by biliverdin reductase: blvra (107656146); biliverdin reductase / flavin reductase: 107670601, 107692505.
* Bilirubin <=> Biliverdin. Bilirubin + NADP+ <=> Biliverdin + NADPH + H+ (R02393, EC 1.3.1.24). Catalysed by biliverdin reductase: blvra; biliverdin reductase / flavin reductase: 107670601, 107692505.
* Cysteamine <=> Hypotaurine. Cysteamine + Oxygen <=> Hypotaurine (R02467, EC 1.13.11.19). Catalysed by cysteamine dioxygenase: 107653960, 107664434, 107695516, 107703543.
* Deoxycytidine <=> Deoxyuridine. Deoxycytidine + H2O <=> Deoxyuridine + Ammonia (R02485, EC 3.5.4.5). Catalysed by cytidine deaminase: 107664226, 107664227, cdab, 107683547; cytidine deaminase: 107676859, 107692129.
* Deoxyuridine <=> dUMP. ATP + Deoxyuridine <=> ADP + dUMP (R02099, EC 2.7.1.21). Catalysed by thymidine kinase: 107673766, 107681508, 107701768, tk1.
* Deoxyuridine <=> dUMP. dUMP + H2O <=> Deoxyuridine + Orthophosphate (R02102, EC 3.1.3.5, 3.1.3.89). Catalysed by 5'-nucleotidase: 107653825, nt5m, 107656928, nt5c1ab, 107668815, 107673949, 107675257, 107675450, 107685775, 107686470, 107687927, 107695992, 107699105, 107702103, 107704322; 5'-deoxynucleotidase: 107675094, 107676251; 5'-nucleotidase: nt5e, 107680304.
* Deoxyuridine <=> Uracil. Deoxyuridine + Orthophosphate <=> Uracil + 2-Deoxy-D-ribose 1-phosphate (R02484, EC 2.4.2.3, 2.4.2.4, 2.4.2.1). Catalysed by uridine phosphorylase: 107653244, 107672999, 107685619, 107699962; thymidine phosphorylase: tymp; purine-nucleoside phosphorylase: 107655042, 107672190, pnp5b, 107685744, pnp5a, 107694926, 107700705, 107703870, 107704990.
* (R)-Lactaldehyde <=> Methylglyoxal. (R)-Lactaldehyde + NAD+ <=> Methylglyoxal + NADH + H+ (R02527, EC 1.1.1.79). Catalysed by glyoxylate/hydroxypyruvate reductase: 107656243, 107680659, grhprb.
* (R)-S-Lactoylglutathione <=> Methylglyoxal. (R)-S-Lactoylglutathione <=> Glutathione + Methylglyoxal (R02530, EC 4.4.1.5). Catalysed by lactoylglutathione lyase: 107667967, 107679178.
* Prostaglandin F2alpha <=> Prostaglandin E2. Prostaglandin F2alpha + NADP+ <=> Prostaglandin E2 + NADPH + H+ (R02581, EC 1.1.1.184, 1.1.1.189). Catalysed by carbonyl reductase 1: cbr1, 107681174, 107692178.
* Prostaglandin E2 <=> Prostaglandin H2. Prostaglandin H2 <=> Prostaglandin E2 (R02265, EC 5.3.99.3). Catalysed by microsomal prostaglandin-E synthase 2: 107667550, 107667902; microsomal prostaglandin-E synthase 1: 107691017, 107693847; cytosolic prostaglandin-E synthase: 107668559, 107673275, 107695820, ptges3b (107697015).
* N-Trimethyl-2-aminoethylphosphonate <=> CMP-N-trimethyl-2-aminoethylphosphonate. CTP + N-Trimethyl-2-aminoethylphosphonate <=> Diphosphate + CMP-N-trimethyl-2-aminoethylphosphonate (R02590, EC 2.7.7.15). Catalysed by choline-phosphate cytidylyltransferase: pcyt1ba, 107663611, 107670596, 107671662, 107681800, 107685480, 107689198.
* CMP-N-trimethyl-2-aminoethylphosphonate <=> Diacylglyceryl-N-trimethyl-2-aminoethylphosphonate. CMP-N-trimethyl-2-aminoethylphosphonate + 1,2-Diacyl-sn-glycerol <=> CMP + Diacylglyceryl-N-trimethyl-2-aminoethylphosphonate (R04922, EC 2.7.8.2). Catalysed by diacylglycerol cholinephosphotransferase: chpt1, 107695881; choline/ethanolamine phosphotransferase: 107665002, cept1b, cept1a.
* beta-D-Fructose 2,6-bisphosphate <=> beta-D-Fructose 6-phosphate. beta-D-Fructose 2,6-bisphosphate + H2O <=> beta-D-Fructose 6-phosphate + Orthophosphate (R02731, EC 3.1.3.46). Catalysed by 6-phosphofructo-2-kinase / fructose-2,6-biphosphatase 3: 107663448, pfkfb3 (107666954); fructose-2,6-bisphosphatase: tigarb (107656422), 107658904, tigara (107701226).
* beta-D-Fructose 6-phosphate <=> alpha-D-Glucose 6-phosphate. alpha-D-Glucose 6-phosphate <=> beta-D-Fructose 6-phosphate (R02740, EC 5.3.1.9). Catalysed by glucose-6-phosphate isomerase: gpib, 107679975, 107695913.
* 2-Deoxy-D-ribose 1-phosphate <=> 2-Deoxy-D-ribose 5-phosphate (R02749, EC 5.4.2.7). Catalysed by phosphoglucomutase / phosphopentomutase: pgm2, 107702355.
* 2-Deoxy-D-ribose 5-phosphate <=> D-Glyceraldehyde 3-phosphate. 2-Deoxy-D-ribose 5-phosphate <=> D-Glyceraldehyde 3-phosphate + Acetaldehyde (R01066, EC 4.1.2.4). Catalysed by deoxyribose-phosphate aldolase: 107655558, dera (107694244).
* 2-Deoxy-D-ribose 5-phosphate <=> Deoxyribose. 2-Deoxy-D-ribose 5-phosphate + ADP <=> Deoxyribose + ATP (R02750, EC 2.7.1.15). Catalysed by ribokinase: 107656748.
* (3R)-3-Hydroxyacyl-[acyl-carrier protein] <=> trans-2,3-Dehydroacyl-[acyl-carrier protein]. (3R)-3-Hydroxyacyl-[acyl-carrier protein] <=> trans-2,3-Dehydroacyl-[acyl-carrier protein] + H2O (R10208, EC 4.2.1.-). Catalysed by 3-hydroxyacyl-thioester dehydratase, animal type: 107658379.
* P1,P4-Bis(5'-xanthosyl) tetraphosphate <=> XTP. P1,P4-Bis(5'-xanthosyl) tetraphosphate + H2O <=> XTP + Xanthosine 5'-phosphate (R02805, EC 3.6.1.17). Catalysed by bis(5'-nucleosidyl)-tetraphosphatase: nudt2, 107665228.
* XTP <=> Xanthosine 5'-phosphate. XTP + H2O <=> Xanthosine 5'-phosphate + Diphosphate (R02720, EC 3.6.1.66). Catalysed by XTP/dITP diphosphohydrolase: itpa, 107687326.
* 21-Deoxycortisol <=> Cortisol. 21-Deoxycortisol + [Reduced NADPH---hemoprotein reductase] + Oxygen <=> Cortisol + [Oxidized NADPH---hemoprotein reductase] + H2O (R02838, EC 1.14.14.16). Catalysed by steroid 21-monooxygenase: 107685595.
* 5-Hydroxyindoleacetaldehyde <=> Serotonin. Serotonin + H2O + Oxygen <=> 5-Hydroxyindoleacetaldehyde + Ammonia + Hydrogen peroxide (R02908, EC 1.4.3.4). Catalysed by monoamine oxidase: maoa, 107678040, 107688586, 107695498.
* Pantetheine <=> Pantetheine 4'-phosphate. ATP + Pantetheine <=> ADP + Pantetheine 4'-phosphate (R02971, EC 2.7.1.33). Catalysed by type II pantothenate kinase: pank1b, 107670845, 107678547, 107683711, 107689800, 107690147.
* Leukotriene B4 <=> Leukotriene A4. Leukotriene A4 + H2O <=> Leukotriene B4 (R03057, EC 3.3.2.6). Catalysed by leukotriene-A4 hydrolase: 107656327, 107658863.
* Leukotriene A4 <=> 5(S)-HPETE. 5(S)-HPETE <=> Leukotriene A4 + H2O (R03058, EC 1.13.11.34). Catalysed by arachidonate 5-lipoxygenase: 107671382, 107677802, 107678516, 107684374, 107690200.
* 5(S)-HPETE <=> Arachidonate. Arachidonate + Oxygen <=> 5(S)-HPETE (R01595, EC 1.13.11.34). Catalysed by arachidonate 5-lipoxygenase: 107671382, 107677802, 107678516, 107684374, 107690200.
* 5(S)-HPETE <=> 5(S)-HETE. 2 Glutathione + 5(S)-HPETE <=> Glutathione disulfide + 5(S)-HETE + H2O (R07034, EC 1.11.1.12). Catalysed by phospholipid-hydroperoxide glutathione peroxidase: 107660382.
* Leukotriene C4 <=> Leukotriene A4. Leukotriene A4 + Glutathione <=> Leukotriene C4 (R03059, EC 4.4.1.20). Catalysed by leukotriene-C4 synthase: 107660445, 107667453.
* 3-Mercaptolactate <=> Mercaptopyruvate. 3-Mercaptolactate + NAD+ <=> Mercaptopyruvate + NADH + H+ (R03104, EC 1.1.1.27). Catalysed by L-lactate dehydrogenase: 107659842, 107675250, ldha, 107676463, 107694687, ldhbb.
* N-Formyl-L-aspartate <=> L-Aspartate. N-Formyl-L-aspartate + H2O <=> Formate + L-Aspartate (R00526, EC 3.5.1.15). Catalysed by aspartoacylase: aspa, 107688617.
* 4-Trimethylammoniobutanal <=> 4-Trimethylammoniobutanoate. 4-Trimethylammoniobutanal + NAD+ + H2O <=> 4-Trimethylammoniobutanoate + NADH + H+ (R03283, EC 1.2.1.3, 1.2.1.47). Catalysed by aldehyde dehydrogenase (NAD+): 107657568, 107658477, 107661754, 107662045, aldh3a2a, 107693504, 107702922, 107704805; aldehyde dehydrogenase family 9 member A1: 107668102, aldh9a1b, 107695268; aldehyde dehydrogenase family 7 member A1: aldh7a1.
* 4-Trimethylammoniobutanoate <=> Carnitine. 4-Trimethylammoniobutanoate + 2-Oxoglutarate + Oxygen <=> Carnitine + Succinate + CO2 (R02397, EC 1.14.11.1). Catalysed by gamma-butyrobetaine dioxygenase: 107663933, bbox1 (107664378).
* Pseudouridine <=> Pseudouridine 5'-phosphate. ATP + Pseudouridine <=> ADP + Pseudouridine 5'-phosphate (R03315, EC 2.7.1.83). Catalysed by pseudouridylate synthase / pseudouridine kinase: 107661485.
* D-myo-Inositol 1,3-bisphosphate <=> Inositol 1-phosphate. D-myo-Inositol 1,3-bisphosphate + H2O <=> Inositol 1-phosphate + Orthophosphate (R03330, EC 3.1.3.64). Catalysed by myotubularin: mtm1, 107677984.
* Protein lysine <=> Procollagen 5-hydroxy-L-lysine. Protein lysine + 2-Oxoglutarate + Oxygen <=> Procollagen 5-hydroxy-L-lysine + Succinate + CO2 (R03376, EC 1.14.11.4). Catalysed by procollagen-lysine,2-oxoglutarate 5-dioxygenase 1: 107678430, 107698842; procollagen-lysine,2-oxoglutarate 5-dioxygenase 2: 107679635, plod2 (107687519); lysyl hydroxylase/galactosyltransferase/glucosyltransferase: plod3 (107673154), 107676175.
* Procollagen 5-hydroxy-L-lysine <=> 5-(D-Galactosyloxy)-L-lysine-procollagen. UDP-alpha-D-galactose + Procollagen 5-hydroxy-L-lysine <=> UDP + 5-(D-Galactosyloxy)-L-lysine-procollagen (R03380, EC 2.4.1.50). Catalysed by collagen beta-1,O-galactosyltransferase: 107659754, 107670492, 107672476, colgalt2b (107676963), colgalt2a (107681694), cercam (107685123), 107686497, colgalt1b (107690635), 107700142; lysyl hydroxylase/galactosyltransferase/glucosyltransferase: plod3, 107676175.
* L-Hydroxylysine <=> 5-Phosphooxy-L-lysine. GTP + L-Hydroxylysine <=> GDP + 5-Phosphooxy-L-lysine (R03378, EC 2.7.1.81). Catalysed by hydroxylysine kinase: hykk.2 (107679050).
* 5-Phosphooxy-L-lysine <=> L-2-Aminoadipate 6-semialdehyde. 5-Phosphooxy-L-lysine + H2O <=> L-2-Aminoadipate 6-semialdehyde + Ammonia + Orthophosphate (R10270, EC 4.2.3.134). Catalysed by 5-phosphonooxy-L-lysine phospho-lyase: 107683819, 107690454.
* 1-(1-Alkenyl)-sn-glycero-3-phosphoethanolamine <=> sn-Glycero-3-phosphoethanolamine. 1-(1-Alkenyl)-sn-glycero-3-phosphoethanolamine + H2O <=> Aldehyde + sn-Glycero-3-phosphoethanolamine (R03415, EC 3.3.2.2). Catalysed by alkenylglycerophosphocholine hydrolase: 107653546, 107675270, 107688565, 107690344.
* N6,N6,N6-Trimethyl-L-lysine <=> (3S)-3-Hydroxy-N6,N6,N6-trimethyl-L-lysine. N6,N6,N6-Trimethyl-L-lysine + 2-Oxoglutarate + Oxygen <=> (3S)-3-Hydroxy-N6,N6,N6-trimethyl-L-lysine + Succinate + CO2 (R03451, EC 1.14.11.8). Catalysed by trimethyllysine dioxygenase: 107661707, 107703088.
* 1D-myo-Inositol 3,4,5,6-tetrakisphosphate <=> 1D-myo-Inositol 1,3,4,5,6-pentakisphosphate. ATP + 1D-myo-Inositol 3,4,5,6-tetrakisphosphate <=> ADP + 1D-myo-Inositol 1,3,4,5,6-pentakisphosphate (R03479, EC 2.7.1.134). Catalysed by inositol-1,3,4-trisphosphate 5/6-kinase / inositol-tetrakisphosphate 1-kinase: 107659161, 107664466, 107665329, 107703450.

This pathway is Metabolic pathways - Sinocyclocheilus anshuiensis.
KEGG pathway sanh01100
